Folate biosynthesis in Saccharomyces cerevisiae S288C
Subsystem of The Consensus Genome-Scale Metabolic Model of Yeast (hongzhonglu/digital_cell_course), a genome-scale metabolic model of Saccharomyces cerevisiae S288C. It holds 9 reactions and 7 genes.

1. 4-amino-4-deoxychorismate synthase (r_0066), EC 2.6.1.85
   chorismate + L-glutamine → 4-amino-4-deoxychorismate + L-glutamate  (cytoplasm)
   Genes: ABZ1
   KEGG R01716; MetaNetX MNXR95440

2. 4-aminobenzoate synthase (r_0067), EC 4.1.3.38
   4-amino-4-deoxychorismate → 4-aminobenzoate + H+ + pyruvate  (cytoplasm)
   Genes: ABZ2
   KEGG R05553; MetaNetX MNXR95436

3. dihydrofolate synthase (r_0346), EC 6.3.2.12
   7,8-dihydropteroate + ATP + L-glutamate → ADP + dihydrofolic acid + H+ + phosphate  (cytoplasm)
   Genes: FOL3
   Evidence: PMID 11731153
   KEGG R02237; MetaNetX MNXR140043
   Note: MetaNetX ID curated (PR #220)

4. dihydrofolate reductase (r_0344), EC 1.5.1.3
   dihydrofolic acid + H+ + NADPH → NADP(+) + THF  (cytoplasm)
   Genes: DFR1
   KEGG R00939; MetaNetX MNXR97401

5. dihydroneopterin aldolase (r_0347), EC 2.5.1.15, 2.7.6.3, 4.1.2.25
   7,8-dihydroneopterin → 2-amino-6-(hydroxymethyl)-7,8-dihydropteridin-4-ol + glycolaldehyde  (mitochondrion)
   Genes: FOL1
   KEGG R03504; MetaNetX MNXR97415

6. dihydropteroate synthase (r_0350), EC 2.5.1.15, 2.7.6.3, 4.1.2.25
   2-amino-6-(hydroxymethyl)-7,8-dihydropteridin-4-ol + 4-aminobenzoate → 7,8-dihydropteroate + H2O  (mitochondrion)
   Genes: FOL1
   KEGG R03066; MetaNetX MNXR140386
   Note: MetaNetX ID curated (PR #220)

7. GTP cyclohydrolase I (r_0524), EC 3.5.4.16
   GTP + H2O → 7,8-dihydroneopterin 3'-triphosphate + formate + H+  (cytoplasm)
   Genes: FOL2
   KEGG R00424; MetaNetX MNXR100453

8. alkaline phosphatase (dihydroneopterin) (r_0188), EC 3.1.3.1, 3.1.3.54, 3.1.7.6
   7,8-dihydroneopterin 3'-triphosphate + 3 H2O → 7,8-dihydroneopterin + 2 H+ + 3 phosphate  (cytoplasm)
   Genes: PHO8
   KEGG R04620; MetaNetX MNXR139295
   Note: MetaNetX ID curated (PR #220)

9. dihydroneopterin triphosphate pyrophosphatase (r_1744)
   7,8-dihydroneopterin 3'-triphosphate + H2O → 7,8-dihydroneopterin 3'-phosphate + diphosphate + H+  (cytoplasm)
   KEGG R04638; MetaNetX MNXR97680

Genes: ABZ1, ABZ2, PHO8, DFR1, FOL3, FOL1, FOL2